Organism: Homo sapiens
Category: Metabolic

Reactions and transport
1. NADH + Dihydroxyacetone phosphate + Hydrogen Ion => NAD + Glycerol 3-phosphate; enzyme: Glycerol-3-phosphate dehydrogenase [NAD(+)], cytoplasmic (GPD1)
2. Arachidonyl-CoA + Glycerol 3-phosphate => Coenzyme A + LPA(20:4(5Z,8Z,11Z,14Z)/0:0); enzyme: Glycerol-3-phosphate acyltransferase 1, mitochondrial (GPAM)
3. LPA(20:4(5Z,8Z,11Z,14Z)/0:0) + Palmityl-CoA => Coenzyme A + PA(20:4(5Z,8Z,11Z,14Z)/16:0); enzyme: 1-acyl-sn-glycerol-3-phosphate acyltransferase alpha (AGPAT1)
4. Water + PA(20:4(5Z,8Z,11Z,14Z)/16:0) => DG(20:4(5Z,8Z,11Z,14Z)/16:0/0:0) + Phosphate; enzyme: Phosphatidate phosphatase LPIN1 (LPIN1)
5. DG(20:4(5Z,8Z,11Z,14Z)/16:0/0:0) + Docosadienoyl-CoA => Coenzyme A + TG(20:4(5Z,8Z,11Z,14Z)/16:0/22:2(13Z,16Z)); enzyme: Diacylglycerol O-acyltransferase 1 (DGAT1)

Linked pathways
Glycolysis via Dihydroxyacetone phosphate

Proteins
Glycerol-3-phosphate acyltransferase 1, mitochondrial (GPAM, Q9HCL2); Glycerol-3-phosphate dehydrogenase [NAD(+)], cytoplasmic (GPD1, P21695); 1-acyl-sn-glycerol-3-phosphate acyltransferase alpha (AGPAT1, Q99943); Diacylglycerol O-acyltransferase 1 (DGAT1, O75907); Phosphatidate phosphatase LPIN1 (LPIN1, Q14693)

Metabolites
Arachidonyl-CoA; Coenzyme A; DG(20:4(5Z,8Z,11Z,14Z)/16:0/0:0); Dihydroxyacetone phosphate; Docosadienoyl-CoA; Glycerol 3-phosphate; Hydrogen Ion; LPA(20:4(5Z,8Z,11Z,14Z)/0:0); NAD; NADH; PA(20:4(5Z,8Z,11Z,14Z)/16:0); Palmityl-CoA; Phosphate; TG(20:4(5Z,8Z,11Z,14Z)/16:0/22:2(13Z,16Z)); Water

Description
A triglyceride (TG, triacylglycerol, TAG, or triacylglyceride) is an ester derived from glycerol and three fatty acids. Triglycerides are the main constituents of body fat in humans and other animals, as well as vegetable fat. They are also present in the blood to enable the bidirectional transference of adipose fat and blood glucose from the liver, and are a major component of human skin oils. (Wikipedia) De novo biosynthesis of triglycerides is also known as the phosphatidic acid pathway, and it is mainly associated with the liver and adipose tissue. All membrane-localized enzymes are coloured dark green in the image. First, dihydroxyacetone phosphate (or glycerone phosphate) from glycolysis is used by the cytosolic enzyme glycerol-3-phosphate dehydrogenase [NAD(+)] to synthesize sn-glycerol 3-phosphate. Second, the mitochondrial outer membrane enzyme glycerol-3-phosphate acyltransferase esterifies an acyl-group to the sn-1 position of sn-glycerol 3-phosphate to form 1-acyl-sn-glycerol 3-phosphate (lysophosphatidic acid or LPA). The next three steps are localized to the endoplasmic reticulum membrane. The enzyme 1-acyl-sn-glycerol-3-phosphate acyltransferase converts LPA into phosphatidic acid (1,2-diacyl-sn-glycerol 3-phosphate) by esterifying an acyl-group to the sn-2 position of the glycerol backbone. Next, magnesium-dependent phosphatidate phosphatase catalyzes the conversion of phosphatidic acid into diacylglycerol. Last, the enzyme diacylglycerol O-acyltransferase synthesizes triacylglycerol from diacylglycerol and a fatty acyl-CoA.

References
PMID 18238778, PMID 21873652, PMID 16214399, PMID 8944226, PMID 24549054, PMID 7772607, PMID 14702039, PMID 17974005

Pathway: De Novo Triacylglycerol Biosynthesis TG(20:4(5Z,8Z,11Z,14Z)/16:0/22:2(13Z,16Z)) (SMP0024740, PW025615)